# Starch and sucrose metabolism - Marinobacter sp. CP1
KEGG pathway mari00500
Organism: Marinobacter sp. CP1 (Prokaryotes > Bacteria > other Gammaproteobacteria > Marinobacter)
The steps and any description are KEGG's general ones. This genome's genes are matched to them by orthology.
Only part of this genome's gene assignments is listed here.
Class: Metabolism > Carbohydrate metabolism

[Glycogen biosynthesis, glucose-1P => glycogen/starch (module M00854, complete in this genome)]
1. D-Glucose 1-phosphate => UDP-glucose. UTP + D-Glucose 1-phosphate <=> Diphosphate + UDP-glucose (R00289, EC 2.7.7.9). Catalysed by UTP--glucose-1-phosphate uridylyltransferase: ACP86_00180.
2. UDP-glucose => Amylose. Reaction R00292.
3. From the substrate of step 1: D-Glucose 1-phosphate => ADP-glucose. ATP + D-Glucose 1-phosphate <=> Diphosphate + ADP-glucose (R00948, EC 2.7.7.27). Catalysed by glucose-1-phosphate adenylyltransferase: glgC (ACP86_20930).
4. ADP-glucose => Amylose. ADP-glucose + Amylose <=> ADP + Amylose (R02421, EC 2.4.1.21). Catalysed by starch synthase: ACP86_20940.
5. Amylose <=> Starch (R02110, EC 2.4.1.18). Catalysed by 1,4-alpha-glucan branching enzyme: ACP86_20935.

[Glycogen degradation, glycogen => glucose-6P (module M00855, partly present)]
1. Starch => D-Glucose 1-phosphate. Starch + Orthophosphate <=> Amylose + D-Glucose 1-phosphate (R02111, EC 2.4.1.1). Catalysed by glycogen phosphorylase: ACP86_20905, ACP86_20945; 4-alpha-glucanotransferase: ACP86_20920.
2. D-Glucose 1-phosphate <=> D-Glucose 6-phosphate (R08639, EC 5.4.2.2). Catalysed by phosphomannomutase / phosphoglucomutase: ACP86_07110.

[Further reactions]
D-Glucose => D-Glucose 6-phosphate. ATP + D-Glucose <=> ADP + D-Glucose 6-phosphate (R00299, EC 2.7.1.2). Catalysed by glucokinase: ACP86_01005.
D-Glucose 6-phosphate <=> D-Fructose 6-phosphate (R00771, EC 5.3.1.9). Catalysed by glucose-6-phosphate isomerase: ACP86_12745.
Maltose => D-Glucose + Amylose. Amylose + n D-Glucose <=> n Maltose (R05196, EC 2.4.1.25). Catalysed by 4-alpha-glucanotransferase: ACP86_20920.
Sucrose <=> D-Fructose + D-Glucose 1-phosphate. Sucrose + Orthophosphate <=> D-Fructose + D-Glucose 1-phosphate (R00803, EC 2.4.1.7). Catalysed by sucrose phosphorylase: ACP86_16595.

[Modules complete in this genome]
Glycogen biosynthesis, glucose-1P => glycogen/starch (M00854)
